Organism: Homo sapiens
Category: Metabolic

## Description
A triglyceride (TG, triacylglycerol, TAG, or triacylglyceride) is an ester derived from glycerol and three fatty acids. Triglycerides are the main constituents of body fat in humans and other animals, as well as vegetable fat. They are also present in the blood to enable the bidirectional transference of adipose fat and blood glucose from the liver, and are a major component of human skin oils. (Wikipedia) De novo biosynthesis of triglycerides is also known as the phosphatidic acid pathway, and it is mainly associated with the liver and adipose tissue. All membrane-localized enzymes are coloured dark green in the image. First, dihydroxyacetone phosphate (or glycerone phosphate) from glycolysis is used by the cytosolic enzyme glycerol-3-phosphate dehydrogenase [NAD(+)] to synthesize sn-glycerol 3-phosphate. Second, the mitochondrial outer membrane enzyme glycerol-3-phosphate acyltransferase esterifies an acyl-group to the sn-1 position of sn-glycerol 3-phosphate to form 1-acyl-sn-glycerol 3-phosphate (lysophosphatidic acid or LPA). The next three steps are localized to the endoplasmic reticulum membrane. The enzyme 1-acyl-sn-glycerol-3-phosphate acyltransferase converts LPA into phosphatidic acid (1,2-diacyl-sn-glycerol 3-phosphate) by esterifying an acyl-group to the sn-2 position of the glycerol backbone. Next, magnesium-dependent phosphatidate phosphatase catalyzes the conversion of phosphatidic acid into diacylglycerol. Last, the enzyme diacylglycerol O-acyltransferase synthesizes triacylglycerol from diacylglycerol and a fatty acyl-CoA.

## Proteins
Glycerol-3-phosphate acyltransferase 1, mitochondrial (GPAM, Q9HCL2); Glycerol-3-phosphate dehydrogenase [NAD(+)], cytoplasmic (GPD1, P21695); 1-acyl-sn-glycerol-3-phosphate acyltransferase alpha (AGPAT1, Q99943); Diacylglycerol O-acyltransferase 1 (DGAT1, O75907); Phosphatidate phosphatase LPIN1 (LPIN1, Q14693)

## Metabolites
Coenzyme A; DG(18:1(9Z)/20:3(5Z,8Z,11Z)/0:0); Dihydroxyacetone phosphate; Glycerol 3-phosphate; Hydrogen Ion; LPA(18:1(9Z)/0:0); Meadoyl-CoA; NAD; NADH; Oleoyl-CoA; Osbondoyl-CoA; PA(18:1(9Z)/20:3(5Z,8Z,11Z)); Phosphate; TG(18:1(9Z)/20:3(5Z,8Z,11Z)/22:5(4Z,7Z,10Z,13Z,16Z)); Water

## Steps
1. NADH + Dihydroxyacetone phosphate + Hydrogen Ion => NAD + Glycerol 3-phosphate; catalysed by Glycerol-3-phosphate dehydrogenase [NAD(+)], cytoplasmic (GPD1)
2. Oleoyl-CoA + Glycerol 3-phosphate => Coenzyme A + LPA(18:1(9Z)/0:0); catalysed by Glycerol-3-phosphate acyltransferase 1, mitochondrial (GPAM)
3. LPA(18:1(9Z)/0:0) + Meadoyl-CoA => Coenzyme A + PA(18:1(9Z)/20:3(5Z,8Z,11Z)); catalysed by 1-acyl-sn-glycerol-3-phosphate acyltransferase alpha (AGPAT1)
4. PA(18:1(9Z)/20:3(5Z,8Z,11Z)) + Water => DG(18:1(9Z)/20:3(5Z,8Z,11Z)/0:0) + Phosphate; catalysed by Phosphatidate phosphatase LPIN1 (LPIN1)
5. DG(18:1(9Z)/20:3(5Z,8Z,11Z)/0:0) + Osbondoyl-CoA => Coenzyme A + TG(18:1(9Z)/20:3(5Z,8Z,11Z)/22:5(4Z,7Z,10Z,13Z,16Z)); catalysed by Diacylglycerol O-acyltransferase 1 (DGAT1)

## Linked pathways
Glycolysis via Dihydroxyacetone phosphate

## References
PMID 18238778, PMID 21873652, PMID 16214399, PMID 8944226, PMID 24549054, PMID 7772607, PMID 14702039, PMID 17974005

Pathway: De Novo Triacylglycerol Biosynthesis TG(18:1(9Z)/20:3(5Z,8Z,11Z)/22:5(4Z,7Z,10Z,13Z,16Z)) (SMP0022325, PW023200)